Lactobacillus brevis TMW 1.313 (Tjmoutinho/Lactobacillus): Pyrimidine metabolism
Organism: Levilactobacillus brevis
48 reactions and 38 genes.
The model file names no subsystems; reactions are grouped by the subsystem or pathway that their identifiers have in BiGG, VMH, KEGG or MetaCyc, so a group may be only a fragment of its pathway.

1. ATP:CMP phosphotransferase (rxn00364_c), EC 2.7.4.14, 2.7.4.25
   ATP + CMP + H+ <-> ADP + CDP  (cytosol)
   Genes: 1580__SBML_DOT4SBML_DOT__peg_._1844

2. 2'-Deoxycytidine diphosphate:oxidized-thioredoxin 2'-oxidoreductase (rxn06076_c), EC 1.17.4.1
   CDP + trdrd -> H2O + dCDP + trdox  (cytosol)
   Genes: (1580__SBML_DOT4SBML_DOT__peg_._1137 or 1580__SBML_DOT4SBML_DOT__peg_._1138) and 1580__SBML_DOT4SBML_DOT__peg_._1136 and 1580__SBML_DOT4SBML_DOT__peg_._532

3. ATP:dCDP phosphotransferase (rxn01673_c), EC 2.7.4.6
   ATP + dCDP <-> ADP + dCTP  (cytosol)
   Genes: 1580__SBML_DOT4SBML_DOT__peg_._1724

4. dCTP aminohydrolase (dUMP-forming) (rxn05059_c), EC 3.5.4.30
   2 H2O + dCTP <-> PPi + NH3 + H+ + dUMP  (cytosol)
   Genes: 1580__SBML_DOT4SBML_DOT__peg_._767

5. ATP:deoxyuridine 5'-phosphotransferase (rxn01518_c), EC 2.7.1.21
   ATP + Deoxyuridine <-> ADP + H+ + dUMP  (cytosol)
   Genes: 1580__SBML_DOT4SBML_DOT__peg_._1346

6. ATP:dUMP phosphotransferase (rxn01517_c), EC 2.7.4.4, 2.7.4.9
   ATP + H+ + dUMP <-> ADP + dUDP  (cytosol)
   Genes: 1580__SBML_DOT4SBML_DOT__peg_._2087

7. ATP:dUDP phosphotransferase (rxn01678_c), EC 2.7.4.6
   ATP + dUDP <-> ADP + dUTP  (cytosol)
   Genes: 1580__SBML_DOT4SBML_DOT__peg_._1724

8. dUTP nucleotidohydrolase (rxn01519_c), EC 3.6.1.19, 3.6.1.23
   H2O + dUTP -> PPi + 2 H+ + dUMP  (cytosol)
   Genes: 1580__SBML_DOT4SBML_DOT__peg_._1115

9. 2'-Deoxyuridine 5'-monophosphate phosphohydrolase (rxn01521_c), EC 3.1.3.5
   H2O + dUMP -> Phosphate + Deoxyuridine  (cytosol)
   Genes: 1580__SBML_DOT4SBML_DOT__peg_._426

10. deoxyuridine:orthophosphate 2-deoxy-D-ribosyltransferase (rxn01799_c), EC 2.4.2.1, 2.4.2.23, 2.4.2.3
   Phosphate + Deoxyuridine <-> Uracil + deoxyribose-1-phosphate  (cytosol)
   Genes: 1580__SBML_DOT4SBML_DOT__peg_._258 or 1580__SBML_DOT4SBML_DOT__peg_._198

11. uracil hydro-lyase (adding D-ribose 5-phosphate;pseudouridine-5'-phosphate-forming) (rxn00776_c), EC 3.2.-.-, 4.2.1.70
   Uracil + ribose-5-phosphate -> H2O + Pseudouridine 5'-phosphate  (cytosol)
   Genes: (1580__SBML_DOT4SBML_DOT__peg_._2187 or 1580__SBML_DOT4SBML_DOT__peg_._2188) and 1580__SBML_DOT4SBML_DOT__peg_._1934

12. UMP:diphosphate phospho-alpha-D-ribosyltransferase (rxn00711_c), EC 2.4.2.9
   Uracil + PRPP -> PPi + H+ + UMP  (cytosol)
   Genes: (1580__SBML_DOT4SBML_DOT__peg_._1352 or 1580__SBML_DOT4SBML_DOT__peg_._1353) and 1580__SBML_DOT4SBML_DOT__peg_._1933

13. Uridine 5'-monophosphate phosphohydrolase (rxn00708_c), EC 3.1.3.5
   H2O + UMP -> Phosphate + Uridine  (cytosol)
   Genes: 1580__SBML_DOT4SBML_DOT__peg_._426

14. Uridine:phosphate alpha-D-ribosyltransferase (rxn01366_c), EC 2.4.2.2, 2.4.2.3
   Phosphate + Uridine <-> Uracil + Ribose 1-phosphate  (cytosol)
   Genes: 1580__SBML_DOT4SBML_DOT__peg_._198

15. Cytidine:orthophosphate alpha-D-ribosyltransferase (rxn01648_c), EC 2.4.2.2
   Phosphate + Cytidine <-> Cytosine + Ribose 1-phosphate  (cytosol)
   Genes: 1580__SBML_DOT4SBML_DOT__peg_._198

16. Cytosine aminohydrolase (rxn00717_c), EC 3.5.4.1
   H2O + H+ + Cytosine -> NH3 + Uracil  (cytosol)
   Genes: 1580__SBML_DOT4SBML_DOT__peg_._2491 or 1580__SBML_DOT4SBML_DOT__peg_._2799

17. GTP:uridine 5'-phosphotransferase (rxn00713_c), EC 2.7.1.48
   GTP + Uridine <-> GDP + H+ + UMP  (cytosol)
   Genes: 1580__SBML_DOT4SBML_DOT__peg_._2133

18. ATP:UMP phosphotransferase (rxn00119_c), EC 2.7.4.14, 2.7.4.22, 2.7.4.4
   ATP + H+ + UMP <-> ADP + UDP  (cytosol)
   Genes: (1580__SBML_DOT4SBML_DOT__peg_._1412 or 1580__SBML_DOT4SBML_DOT__peg_._1413) or 1580__SBML_DOT4SBML_DOT__peg_._2087

19. ATP:uridine 5'-phosphotransferase (rxn00709_c), EC 2.7.1.48
   ATP + Uridine <-> ADP + H+ + UMP  (cytosol)
   Genes: 1580__SBML_DOT4SBML_DOT__peg_._2133

20. ITP:uridine 5'-phosphotransferase (rxn00715_c), EC 2.7.1.48
   ITP + Uridine <-> H+ + IDP + UMP  (cytosol)
   Genes: 1580__SBML_DOT4SBML_DOT__peg_._2133

21. ITP:cytidine 5'-phosphotransferase (rxn00707_c), EC 2.7.1.48
   ITP + Cytidine <-> CMP + H+ + IDP  (cytosol)
   Genes: 1580__SBML_DOT4SBML_DOT__peg_._1844

22. ATP:dCMP phosphotransferase (rxn01219_c), EC 2.7.4.14, 2.7.4.25
   ATP + H+ + dCMP <-> ADP + dCDP  (cytosol)
   Genes: 1580__SBML_DOT4SBML_DOT__peg_._1844

23. NADPH:oxidized-thioredoxin oxidoreductase (rxn05289_c), EC 1.6.4.5, 1.8.1.9
   NADPH + H+ + trdox <-> NADP + trdrd  (cytosol)
   Genes: 1580__SBML_DOT4SBML_DOT__peg_._1201 or 1580__SBML_DOT4SBML_DOT__peg_._2348

24. 2'-Deoxyuridine 5'-diphosphate:oxidized-thioredoxin 2'-oxidoreductase (rxn06075_c), EC 1.17.4.1
   UDP + trdrd -> H2O + dUDP + trdox  (cytosol)
   Genes: (1580__SBML_DOT4SBML_DOT__peg_._1137 or 1580__SBML_DOT4SBML_DOT__peg_._1138) and 1580__SBML_DOT4SBML_DOT__peg_._1136 and 1580__SBML_DOT4SBML_DOT__peg_._532

25. ATP:CDP phosphotransferase (rxn00409_c), EC 2.7.4.6
   ATP + CDP <-> ADP + CTP  (cytosol)
   Genes: 1580__SBML_DOT4SBML_DOT__peg_._1724

26. UTP:ammonia ligase(ADP-forming) (rxn00410_c), EC 6.3.4.2
   ATP + NH3 + UTP <-> ADP + Phosphate + CTP + 2 H+  (cytosol)
   Genes: 1580__SBML_DOT4SBML_DOT__peg_._1019

27. 2'-Deoxycytidine 5'-monophosphate phosphohydrolase (rxn01218_c), EC 3.1.3.-, 3.1.3.5
   H2O + dCMP -> Phosphate + Deoxycytidine  (cytosol)
   Genes: 1580__SBML_DOT4SBML_DOT__peg_._426

28. Deoxycytidine aminohydrolase (rxn01800_c), EC 3.5.4.14, 3.5.4.5
   H2O + H+ + Deoxycytidine -> NH3 + Deoxyuridine  (cytosol)
   Genes: 1580__SBML_DOT4SBML_DOT__peg_._767 or 1580__SBML_DOT4SBML_DOT__peg_._2096

29. dCMP aminohydrolase (rxn01217_c), EC 3.5.4.12
   H2O + H+ + dCMP -> NH3 + dUMP  (cytosol)
   Genes: 1580__SBML_DOT4SBML_DOT__peg_._1689

30. Orotidine-5'-phosphate:diphosphate phospho-alpha-D-ribosyl-transferase (rxn01362_c), EC 2.4.2.10
   PRPP + Orotate -> PPi + H+ + Orotidylic acid  (cytosol)
   Genes: 1580__SBML_DOT4SBML_DOT__peg_._245 or 1580__SBML_DOT4SBML_DOT__peg_._246

31. orotidine-5'-phosphate carboxy-lyase (UMP-forming) (rxn00710_c), EC 4.1.1.23
   H+ + Orotidylic acid -> CO2 + UMP  (cytosol)
   Genes: 1580__SBML_DOT4SBML_DOT__peg_._247

32. 2',3'-Cyclic CMP 3'-nucleotidohydrolase (rxn02762_c), EC 3.1.4.16
   H2O + 2',3'-Cyclic CMP -> H+ + 3'-CMP  (cytosol)
   Genes: 1580__SBML_DOT4SBML_DOT__peg_._116

33. Cytidine-5'-monophosphate phosphohydrolase (rxn00363_c), EC 3.1.3.5, 3.1.3.91
   H2O + CMP -> Phosphate + Cytidine  (cytosol)
   Genes: 1580__SBML_DOT4SBML_DOT__peg_._426

34. GTP:cytidine 5'-phosphotransferase (rxn00369_c), EC 2.7.1.-, 2.7.1.48
   GTP + Cytidine <-> GDP + CMP + H+  (cytosol)
   Genes: 1580__SBML_DOT4SBML_DOT__peg_._2133

35. ATP:cytidine 5'-phosphotransferase (rxn00365_c), EC 2.7.1.-, 2.7.1.213, 2.7.1.48
   ATP + Cytidine <-> ADP + CMP + H+  (cytosol)
   Genes: 1580__SBML_DOT4SBML_DOT__peg_._2133

36. UTP:cytidine 5'-phosphotransferase (rxn00368_c), EC 2.7.1.48
   UTP + Cytidine <-> UDP + CMP + H+  (cytosol)
   Genes: 1580__SBML_DOT4SBML_DOT__peg_._2133

37. Cytidine aminohydrolase (rxn01368_c), EC 3.5.4.5
   H2O + H+ + Cytidine -> NH3 + Uridine  (cytosol)
   Genes: 1580__SBML_DOT4SBML_DOT__peg_._767 or 1580__SBML_DOT4SBML_DOT__peg_._2096

38. 2',3'-Cyclic UMP 3'-nucleotidohydrolase (rxn02522_c), EC 3.1.4.16
   H2O + 2',3'-Cyclic UMP -> H+ + 3'-UMP  (cytosol)
   Genes: 1580__SBML_DOT4SBML_DOT__peg_._116

39. 5-Methylcytosine aminohydrolase (rxn01025_c), EC 3.5.4.1
   H2O + H+ + 5-Methylcytosine -> NH3 + Thymine  (cytosol)
   Genes: 1580__SBML_DOT4SBML_DOT__peg_._2491 or 1580__SBML_DOT4SBML_DOT__peg_._2799

40. P1,P4-bis(5'-uridyl)-tetraphosphate uridylohydrolase (rxn00714_c), EC 3.6.1.17
   H2O + UppppU -> UTP + H+ + UMP  (cytosol)
   Genes: 1580__SBML_DOT4SBML_DOT__peg_._1953

41. UTP:L-glutamine amido-ligase (ADP-forming) (rxn00412_c), EC 6.3.4.2
   H2O + ATP + L-Glutamine + UTP -> ADP + Phosphate + L-Glutamate + CTP + 2 H+  (cytosol)
   Genes: 1580__SBML_DOT4SBML_DOT__peg_._1019

42. ATP:UDP phosphotransferase (rxn00117_c), EC 2.7.4.6
   ATP + UDP <-> ADP + UTP  (cytosol)
   Genes: 1580__SBML_DOT4SBML_DOT__peg_._1724

43. hydrogen-carbonate:L-glutamine amido-ligase (ADP-forming, carbamate-phosphorylating) (rxn00414_c), EC 6.3.5.5
   H2O + 2 ATP + L-Glutamine + H2CO3 -> 2 ADP + Phosphate + L-Glutamate + 2 H+ + Carbamoylphosphate  (cytosol)
   Genes: 1580__SBML_DOT4SBML_DOT__peg_._1931 and 1580__SBML_DOT4SBML_DOT__peg_._1932

44. Carbamoyl-phosphate:L-aspartate carbamoyltransferase (rxn01018_c), EC 2.1.3.2
   L-Aspartate + Carbamoylphosphate -> Phosphate + H+ + N-Carbamoyl-L-aspartate  (cytosol)
   Genes: 1580__SBML_DOT4SBML_DOT__peg_._216

45. Thymidylate 5'-phosphohydrolase (rxn01145_c), EC 3.1.3.35, 3.1.3.5
   H2O + dTMP -> Phosphate + Thymidine  (cytosol)
   Genes: 1580__SBML_DOT4SBML_DOT__peg_._426

46. ATP:thymidine 5'-phosphotransferase (rxn01143_c), EC 2.7.1.21
   ATP + Thymidine <-> ADP + H+ + dTMP  (cytosol)
   Genes: 1580__SBML_DOT4SBML_DOT__peg_._1346

47. ATP:dTMP phosphotransferase (rxn01513_c), EC 2.7.4.12, 2.7.4.13, 2.7.4.9
   ATP + H+ + dTMP <-> ADP + dTDP  (cytosol)
   Genes: 1580__SBML_DOT4SBML_DOT__peg_._1148

48. ATP:dTDP phosphotransferase (rxn01512_c), EC 2.7.4.6
   ATP + dTDP <-> ADP + TTP  (cytosol)
   Genes: 1580__SBML_DOT4SBML_DOT__peg_._1724